Pathway: Sulfur cycle - Pseudodesulfovibrio aespoeensis
KEGG pathway das01320
Organism: Pseudodesulfovibrio aespoeensis (Prokaryotes > Bacteria > Thermodesulfobacteriota > Pseudodesulfovibrio)
The steps and any description are KEGG's general ones. This genome's genes are matched to them by orthology.
Class: Pathway map

Sulfur is one of the six most common chemical elements CHNOPS that constitute living organisms. This map shows a biogeochemical cycle of sulfur compounds and how different microorganisms are responsible for chemical transformations under different environments including atmospheric, hydrospheric and lithospheric environments. Details of chemical reactions and responsible enzymes are shown in map00920 for Sulfur metabolism. Here chemical transformations are represented by KEGG modules, including sulfur reduction from elemental sulfur to hydrogen sulfide by sulfur-reducing bacteria and archaea, sulfide oxidation from hydrogen sulfide to elemental sulfur by sulfur-oxidizing phototrophs, sulfur oxidataion from thiosulfate to sulfate by sulfur-oxidizing chemotrophs, dissimilatory sulfate reduction by sulfate-reducing bacteria and archaea, and assimilatory sulfate reduction by both prokaryotes and eukaryotes excluding animals.

Dissimilatory sulfate reduction, sulfate => H2S (module M00596, complete in this genome)
(1) Sulfate => Adenylyl sulfate. ATP + Sulfate <=> Diphosphate + Adenylyl sulfate (R00529, EC 2.7.7.4). Catalysed by sulfate adenylyltransferase: Daes_3035.
(2) Adenylyl sulfate => Sulfite. AMP + Sulfite + FAD <=> Adenylyl sulfate + FADH2 (R08553, EC 1.8.99.2). Catalysed by adenylylsulfate reductase, subunit A: Daes_3033; adenylylsulfate reductase, subunit B: Daes_3034.
(3) Sulfite => Protein-trisulfide. Protein-trisulfide + NAD+ + 3 H2O <=> Protein dithiol + Sulfite + NADH + H+ (R00861, EC 1.8.1.22). Catalysed by dissimilatory sulfite reductase alpha subunit: Daes_2985; dissimilatory sulfite reductase beta subunit: Daes_2984.
(4) Protein-trisulfide => Hydrogen sulfide. Hydrogen sulfide + Protein dithiol + 2 p-Benzoquinone <=> Protein-trisulfide + 2 Hydroquinone (R13227, EC 1.8.5.10). Catalysed by [DsrC]-trisulfide reductase subunit M: Daes_0371; [DsrC]-trisulfide reductase subunit K: Daes_0370; [DsrC]-trisulfide reductase subunit J: Daes_0369; [DsrC]-trisulfide reductase subunit O: Daes_0368; [DsrC]-trisulfide reductase subunit P: Daes_0367.

Assimilatory sulfate reduction, sulfate => H2S (module M00176, partly present)
(1) Sulfate => Adenylyl sulfate. Reaction R00529 (Daes_3035), as in step 1 of module M00596.
(2) Adenylyl sulfate => 3'-Phosphoadenylyl sulfate. ATP + Adenylyl sulfate <=> ADP + 3'-Phosphoadenylyl sulfate (R00509, EC 2.7.1.25). Catalysed by adenylylsulfate kinase: Daes_1414, Daes_3147.
(3) 3'-Phosphoadenylyl sulfate => Sulfite. Thioredoxin + 3'-Phosphoadenylyl sulfate <=> Thioredoxin disulfide + Sulfite + Adenosine 3',5'-bisphosphate (R02021, EC 1.8.4.8). Catalysed by phosphoadenosine phosphosulfate reductase: Daes_2376.
(4) Sulfite => Hydrogen sulfide. Reaction R00858 or R00859. No gene is listed for this step.

Further reactions
Hydrogen sulfide => L-Cysteine. O-Acetyl-L-serine + Hydrogen sulfide <=> L-Cysteine + Acetate (R00897, EC 2.5.1.47). Catalysed by cysteine synthase: Daes_1706.

Modules complete in this genome
Cysteine biosynthesis, serine => cysteine (M00021)
Dissimilatory sulfate reduction, sulfate => H2S (M00596)
